Transport [c, p] in Saccharomyces cerevisiae S288C
Subsystem of Model Exported from COBRA Toolbox (hongzhonglu/yeast_GEM_multi_omics_analysis), a genome-scale metabolic model of Saccharomyces cerevisiae S288C. It holds 29 reactions and 3 genes.

reaction | equation | compartment | EC | gene rule | PMID
r_1111: ADP/ATP transporter | ADP (s_0399) + ATP (s_0434) + H+ (s_0801) -> ADP (s_0394) + ATP (s_0439) + H+ (s_0794) | cytoplasm | - | ANT1 [YPR128C] | -
r_1116: AMP/ATP transporter | AMP (s_0426) + ATP (s_0434) + H+ (s_0801) -> AMP (s_0423) + ATP (s_0439) + H+ (s_0794) | cytoplasm | - | ANT1 [YPR128C] | -
r_1610: 4-hydroxy-2-oxoglutarate transport | 4-hydroxy-2-oxoglutarate (s_0282) <-> 4-hydroxy-2-oxoglutarate (s_0284) | cytoplasm | - | - | -
r_1638: acetylcarnitine transport | O-acetylcarnitine (s_1237) -> O-acetylcarnitine (s_1235) | cytoplasm | - | - | -
r_1647: AKG transporter, peroxisome | 2-oxoglutarate (s_0180) <-> 2-oxoglutarate (s_0184) | cytoplasm | - | - | -
r_1659: aspartate-glutamate transporter | L-aspartate (s_0973) + L-glutamate (s_0995) <-> L-aspartate (s_0976) + L-glutamate (s_0991) | cytoplasm | - | - | -
r_1673: carnitine transport | (R)-carnitine (s_0021) -> (R)-carnitine (s_0024) | cytoplasm | - | - | -
r_1674: carnitine-acetylcarnitine carrier | (R)-carnitine (s_0021) + O-acetylcarnitine (s_1237) -> (R)-carnitine (s_0024) + O-acetylcarnitine (s_1235) | cytoplasm | - | - | -
r_1695: CO2 transport | CO2 (s_0456) <-> CO2 (s_0462) | cytoplasm | - | - | -
r_1700: coenzyme A transport | CoA (s_0534) <-> CoA (s_0529) | cytoplasm | - | - | -
r_1747: diphosphate transport | diphosphate (s_0633) <-> diphosphate (s_0638) | cytoplasm | - | - | -
r_1776: fatty acid transport | octanoate (s_1248) <-> octanoate (s_1253) | cytoplasm | - | - | -
r_1817: glyoxylate transport | glyoxylate (s_0779) <-> glyoxylate (s_0781) | cytoplasm | - | - | -
r_1830: H+ diffusion | H+ (s_0794) <-> H+ (s_0801) | cytoplasm | - | - | -
r_1885: L-erythro-4-hydroxyglutamate transport | erythro-4-hydroxy-L-glutamic acid (s_0677) <-> erythro-4-hydroxy-L-glutamic acid (s_0679) | cytoplasm | - | - | -
r_1971: NMN transport | NMN (s_1224) <-> NMN (s_1228) | cytoplasm | - | - | -
r_1980: O2 transport | oxygen (s_1275) <-> oxygen (s_1279) | cytoplasm | - | - | -
r_1991: oxidized thioredoxin transport | TRX1 disulphide (s_1620) <-> TRX1 disulphide (s_1623) | cytoplasm | - | - | -
r_2037: reduced thioredoxin transport | TRX1 (s_1616) <-> TRX1 (s_1619) | cytoplasm | - | - | -
r_2087: tyrosine transport | L-tyrosine (s_1051) <-> L-tyrosine (s_1054) | cytoplasm | - | - | -
r_2098: water diffusion | H2O (s_0803) <-> H2O (s_0809) | cytoplasm | - | - | -
r_2225: fatty acyl-CoA transport via ABC system (C20:0) | ATP + H2O + icosanoyl-CoA -> ADP + H+ + phosphate + icosanoyl-CoA | cytoplasm | - | PXA2 [YKL188C] and PXA1 [YPL147W] | -
r_2229: butyrate (n-C4:0) transport, cytoplasm-peroxisome | butyrate (s_2828) <-> butyrate (s_2882) | cytoplasm | - | - | -
r_2230: hexanoate (n-C6:0) transport, cytoplasm-peroxisome | hexanoate (s_2829) <-> hexanoate (s_2883) | cytoplasm | - | - | -
r_4601: 3-(4-hydroxyphenyl)pyruvate transport | 3-(4-hydroxyphenyl)pyruvate (s_0204) + H+ (s_0794) <-> 3-(4-hydroxyphenyl)pyruvate (s_0206) + H+ (s_0801) | cytoplasm | - | - | -
r_4686: propionate transport, cytosol | propionate (s_4251) <-> propionate (s_4250) | cytoplasm | - | - | -
r_1688: citrate/isocitrate antiport | citrate (s_0522) + isocitrate (s_0942) <-> citrate (s_0525) + isocitrate (s_0940) | cytoplasm | - | - | -
r_1689: citrate/malate antiport | (S)-malate (s_0066) + citrate (s_0525) <-> (S)-malate (s_0069) + citrate (s_0522) | cytoplasm | - | - | -
r_1930: malate/oxaloacetate shuttle | (S)-malate (s_0069) + oxaloacetate (s_1271) <-> (S)-malate (s_0066) + oxaloacetate (s_1274) | cytoplasm | - | - | -

Genes: ANT1, PXA2, PXA1